GDP-glucose biosynthesis in an organism or community that the file does not name
Subsystem of B22L (wtscott31/megasphaera-mjr8396c-gem), a genome-scale metabolic model of an organism or community that the file does not name. It holds 42 reactions and 2 genes.

reaction | equation | compartment | EC | gene rule | PMID
rxn00216_c0: ATP:D-glucose 6-phosphotransferase | D-Glucose + ATP -> H+ + ADP + D-glucose-6-phosphate | cytosol | 2.7.1.1, 2.7.1.2 | NZ_CP007443_1_1024 | -
rxn00704_c0: alpha-D-Glucose 1-phosphate 1,6-phosphomutase | Glucose-1-phosphate <-> D-glucose-6-phosphate | cytosol | 5.4.2.2 | NZ_CP007443_1_374 | -
rxn00518_c0: ITP:D-glucose 6-phosphotransferase | D-Glucose + ITP -> H+ + D-glucose-6-phosphate + IDP | cytosol | 2.7.1.1, 2.7.1.2 | NZ_CP007443_1_1024 | -
rxn00547_c0: ATP:D-fructose 6-phosphotransferase | ATP + D-Fructose -> H+ + ADP + D-fructose-6-phosphate | cytosol | 2.7.1.1, 2.7.1.2 | NZ_CP007443_1_1024 | -
rxn00635_c0: ITP:D-fructose 6-phosphotransferase | D-Fructose + ITP -> H+ + IDP + D-fructose-6-phosphate | cytosol | 2.7.1.1, 2.7.1.2 | NZ_CP007443_1_1024 | -
rxn00778_c0: D-Ribose 1,5-phosphomutase | Ribose 1-phosphate <-> ribose-5-phosphate | cytosol | 5.4.2.2 | NZ_CP007443_1_374 | -
rxn00841_c0: dATP:D-glucose 6-phosphotransferase | D-Glucose + dATP -> H+ + D-glucose-6-phosphate + dADP | cytosol | 2.7.1.1, 2.7.1.2 | NZ_CP007443_1_1024 | -
rxn00842_c0: dATP:D-fructose 6-phosphotransferase | D-Fructose + dATP -> H+ + D-fructose-6-phosphate + dADP | cytosol | 2.7.1.1, 2.7.1.2 | NZ_CP007443_1_1024 | -
rxn00975_c0: ATP:D-mannose 6-phosphotransferase | ATP + D-Mannose -> H+ + ADP + D-mannose-6-phosphate | cytosol | 2.7.1.1, 2.7.1.2 | NZ_CP007443_1_1024 | -
rxn00976_c0: ITP:D-mannose 6-phosphotransferase | ITP + D-Mannose -> H+ + IDP + D-mannose-6-phosphate | cytosol | 2.7.1.1, 2.7.1.2 | NZ_CP007443_1_1024 | -
rxn00978_c0: dATP:D-mannose 6-phosphotransferase | dATP + D-Mannose -> H+ + dADP + D-mannose-6-phosphate | cytosol | 2.7.1.1, 2.7.1.2 | NZ_CP007443_1_1024 | -
rxn01169_c0: ATP:beta-D-glucose 6-phosphotransferase | beta-D-Glucose + ATP -> H+ + ADP + beta-D-Glucose 6-phosphate | cytosol | 2.7.1.1, 2.7.1.2 | NZ_CP007443_1_1024 | -
rxn12204_c0: alpha-D-glucose 1,6-phosphomutase | Glucose-1-phosphate <-> beta-D-Glucose 6-phosphate | cytosol | 5.4.2.2 | NZ_CP007443_1_374 | -
rxn01439_c0: ATP:D-glucosamine 6-phosphotransferase | ATP + GLUM -> H+ + ADP + D-Glucosamine phosphate | cytosol | 2.7.1.1, 2.7.1.2 | NZ_CP007443_1_1024 | -
rxn01442_c0: ITP:D-glucosamine 6-phosphotransferase | ITP + GLUM -> H+ + IDP + D-Glucosamine phosphate | cytosol | 2.7.1.1, 2.7.1.2 | NZ_CP007443_1_1024 | -
rxn01443_c0: dATP:D-glucosamine 6-phosphotransferase | dATP + GLUM -> H+ + D-Glucosamine phosphate + dADP | cytosol | 2.7.1.1, 2.7.1.2 | NZ_CP007443_1_1024 | -
rxn02042_c0: ATP:D-hexose 6-phosphotransferase | ATP + D-Hexose -> ADP + D-Hexose 6-phosphate | cytosol | 2.7.1.1, 2.7.1.2 | NZ_CP007443_1_1024 | -
rxn02043_c0: ITP:D-hexose 6-phosphotransferase | ITP + D-Hexose -> IDP + D-Hexose 6-phosphate | cytosol | 2.7.1.1, 2.7.1.2 | NZ_CP007443_1_1024 | -
rxn02044_c0: dATP:D-hexose 6-phosphotransferase | dATP + D-Hexose -> dADP + D-Hexose 6-phosphate | cytosol | 2.7.1.1, 2.7.1.2 | NZ_CP007443_1_1024 | -
rxn02057_c0: ATP:D-hexose 6-phosphotransferase | ATP + Sorbitol -> H+ + ADP + Sorbitol 6-phosphate | cytosol | 2.7.1.1, 2.7.1.2 | NZ_CP007443_1_1024 | -
rxn02059_c0: ITP:D-hexose 6-phosphotransferase | ITP + Sorbitol -> H+ + IDP + Sorbitol 6-phosphate | cytosol | 2.7.1.1, 2.7.1.2 | NZ_CP007443_1_1024 | -
rxn02060_c0: dATP:D-hexose 6-phosphotransferase | Sorbitol + dATP -> H+ + dADP + Sorbitol 6-phosphate | cytosol | 2.7.1.1, 2.7.1.2 | NZ_CP007443_1_1024 | -
rxn02379_c0: alpha-D-Hexose 1-phosphate 1,6-phosphomutase | alpha-D-Hexose 1-phosphate <-> alpha-D-Hexose 6-phosphate | cytosol | 5.4.2.2 | NZ_CP007443_1_374 | -
rxn15058_c0: ITP:D-glucose 6-phosphotransferase | ITP + ALPHA-D-GLUCOSE -> H+ + IDP + 6-O-phosphonato-alpha-D-glucopyranose | cytosol | 2.7.1.1, 2.7.1.2 | NZ_CP007443_1_1024 | -
rxn15059_c0: ITP:D-glucose 6-phosphotransferase | beta-D-Glucose + ITP -> H+ + IDP + beta-D-Glucose 6-phosphate | cytosol | 2.7.1.1, 2.7.1.2 | NZ_CP007443_1_1024 | -
rxn15081_c0: ATP:D-fructose 6-phosphotransferase | ATP + D-Fructose -> H+ + ADP + 6-O-phosphonato-beta-D-fructofuranose | cytosol | 2.7.1.1, 2.7.1.2 | NZ_CP007443_1_1024 | -
rxn15084_c0: ITP:D-fructose 6-phosphotransferase | D-Fructose + ITP -> H+ + IDP + 6-O-phosphonato-beta-D-fructofuranose | cytosol | 2.7.1.1, 2.7.1.2 | NZ_CP007443_1_1024 | -
rxn15115_c0: D-Ribose 1,5-phosphomutase | Ribose 1-phosphate <-> alpha-D-Ribose 5-phosphate | cytosol | 5.4.2.2 | NZ_CP007443_1_374 | -
rxn15148_c0: dATP:D-glucose 6-phosphotransferase | dATP + ALPHA-D-GLUCOSE -> H+ + dADP + 6-O-phosphonato-alpha-D-glucopyranose | cytosol | 2.7.1.1, 2.7.1.2 | NZ_CP007443_1_1024 | -
rxn15149_c0: dATP:D-glucose 6-phosphotransferase | beta-D-Glucose + dATP -> H+ + dADP + beta-D-Glucose 6-phosphate | cytosol | 2.7.1.1, 2.7.1.2 | NZ_CP007443_1_1024 | -
rxn15150_c0: dATP:D-fructose 6-phosphotransferase | D-Fructose + dATP -> H+ + dADP + 6-O-phosphonato-beta-D-fructofuranose | cytosol | 2.7.1.1, 2.7.1.2 | NZ_CP007443_1_1024 | -
rxn15173_c0: ATP:D-mannose 6-phosphotransferase | ATP + ALPHA-D-MANNOSE -> H+ + ADP + D-mannose-6-phosphate | cytosol | 2.7.1.1, 2.7.1.2 | NZ_CP007443_1_1024 | -
rxn15174_c0: ATP:D-mannose 6-phosphotransferase | ATP + beta-D-Mannose -> H+ + ADP + D-mannose-6-phosphate | cytosol | 2.7.1.1, 2.7.1.2 | NZ_CP007443_1_1024 | -
rxn15175_c0: ITP:D-mannose 6-phosphotransferase | ITP + ALPHA-D-MANNOSE -> H+ + IDP + D-mannose-6-phosphate | cytosol | 2.7.1.1, 2.7.1.2 | NZ_CP007443_1_1024 | -
rxn15176_c0: ITP:D-mannose 6-phosphotransferase | ITP + beta-D-Mannose -> H+ + IDP + D-mannose-6-phosphate | cytosol | 2.7.1.1, 2.7.1.2 | NZ_CP007443_1_1024 | -
rxn15180_c0: dATP:D-mannose 6-phosphotransferase | dATP + ALPHA-D-MANNOSE -> H+ + dADP + D-mannose-6-phosphate | cytosol | 2.7.1.1, 2.7.1.2 | NZ_CP007443_1_1024 | -
rxn15181_c0: dATP:D-mannose 6-phosphotransferase | dATP + beta-D-Mannose -> H+ + dADP + D-mannose-6-phosphate | cytosol | 2.7.1.1, 2.7.1.2 | NZ_CP007443_1_1024 | -
rxn15249_c0: ATP:alpha-D-glucose 6-phosphotransferase | ATP + ALPHA-D-GLUCOSE -> H+ + ADP + 6-O-phosphonato-alpha-D-glucopyranose | cytosol | 2.7.1.1, 2.7.1.2 | NZ_CP007443_1_1024 | -
rxn15284_c0: ATP:D-glucosamine 6-phosphotransferase | ATP + beta-D-Glucosamine -> H+ + ADP + D-Glucosamine phosphate | cytosol | 2.7.1.1, 2.7.1.2 | NZ_CP007443_1_1024 | -
rxn15287_c0: ITP:D-glucosamine 6-phosphotransferase | ITP + beta-D-Glucosamine -> H+ + IDP + D-Glucosamine phosphate | cytosol | 2.7.1.1, 2.7.1.2 | NZ_CP007443_1_1024 | -
rxn15288_c0: dATP:D-glucosamine 6-phosphotransferase | dATP + beta-D-Glucosamine -> H+ + D-Glucosamine phosphate + dADP | cytosol | 2.7.1.1, 2.7.1.2 | NZ_CP007443_1_1024 | -
rxn15435_c0: ATP:D-fructose 6-phosphotransferase | ATP + FRUCTOSE -> H+ + ADP + 6-O-phosphonato-beta-D-fructofuranose | cytosol | 2.7.1.1, 2.7.1.2 | NZ_CP007443_1_1024 | -

Genes: NZ_CP007443_1_1024, NZ_CP007443_1_374